One subsystem of Listeria_monocytogenes_4a_L99 (opencobra/cobratoolbox), a genome-scale metabolic model of Listeria monocytogenes: 3 reactions and 3 genes.

1. prephenate dehydrogenase, EC 1.3.1.12
   NAD+ + Prephenate -> CO2 + NADH + 3-(4-hydroxyphenyl)pyruvate  (cytosol)
   Genes: 565047.3.peg.2007

2. tyrosine transaminase, EC 2.6.1.1, 2.6.1.5, 2.6.1.57
   2-Oxoglutarate + L-tyrosine <-> L-glutamate(1-) + 3-(4-hydroxyphenyl)pyruvate  (cytosol)
   Genes: 565047.3.peg.2008 and (565047.3.peg.2404 or 565047.3.peg.2008)

3. PrephenateNADP+ oxidoreductase(decarboxylating), EC 1.3.1.13
   NADP+ + Prephenate -> NADPH + CO2 + 3-(4-hydroxyphenyl)pyruvate  (cytosol)
   Genes: 565047.3.peg.2007

Genes: 565047.3.peg.2007, 565047.3.peg.2008, 565047.3.peg.2404

Subsystem: Tyrosine metabolism